Ubiquinone and other terpenoid-quinone biosynthesis in an organism or community that the file does not name
Subsystem of GCF_964063155.1_Pediococcus_parvulus_IOEB-9646_protein_gapfilled_noO2_appliedMedium (Shinzen31/models_gapfilled), a genome-scale metabolic model of an organism or community that the file does not name. It holds 6 reactions and 3 genes.
The model file names no subsystems; reactions are grouped by the subsystem or pathway that their identifiers have in BiGG, VMH, KEGG or MetaCyc, so a group may be only a fragment of its pathway.

1. L-Tyrosine:2-oxoglutarate aminotransferase, EC 2.6.1.1, 2.6.1.5, 2.6.1.57
   2-Oxoglutarate + L-Tyrosine <-> p-hydroxyphenylpyruvate + L-Glutamate  (cytosol)
   Genes: WP_367366023.1 or WP_057783053.1 or WP_367365524.1

2. Chorismate hydroxymutase, EC 5.4.4.2, 5.4.99.6
   Chorismate <-> Isochorismate  (cytosol)

3. futalosine ribohydrolase, EC 3.2.2.26
   H2O + Futalosine <-> Dehypoxanthine futalosine + HYXN  (cytosol)

4. R08588, EC 1.21.-.-
   Dehypoxanthine futalosine -> 2 H+ + Cyclic de-hypoxanthine futalosine  (cytosol)

5. all-trans-polyprenyl diphosphate:1,4-dihydroxy-2-naphthoate polyprenyltransferase, EC 2.5.1.74
   1-4-Dihydroxy-2-naphthoate + Farnesylfarnesylgeraniol <-> CO2 + PPi + 2dmmq7  (cytosol)

6. (1R,6R)-6-hydroxy-2-succinylcyclohexa-2,4-diene-1-carboxylate hydrolyase (2-succinylbenzoate-forming), EC 4.2.1.113
   SHCHC -> H2O + Succinylbenzoate  (cytosol)

Genes: WP_367366023.1, WP_057783053.1, WP_367365524.1